I48 (AGStecher/OMM12-Resource): icosapentaenoate biosynthesis II (6-desaturase, mammals)
Organism: Bacteroides caecimuris
33 reactions and 3 genes.

reaction | equation | compartment | EC | gene rule | PMID
rxn00873_c0: Butanoate:CoA ligase (AMP-forming) | ATP + CoA + Butyrate → H+ + AMP + PPi + Butyryl-CoA | cytosol | 6.2.1.2, 6.2.1.3 | QQR16101_1 or QQR16574_1 or QQR19030_1 | -
rxn00947_c0: Palmitate:CoA ligase (AMP-forming) | ATP + CoA + Palmitate → H+ + AMP + PPi + Palmitoyl-CoA | cytosol | 6.2.1.2, 6.2.1.3 | QQR16101_1 or QQR16574_1 or QQR19030_1 | -
rxn05247_c0: FACOAL140(ISO) | ATP + CoA + fa1 → AMP + PPi + fa1coa | cytosol | 6.2.1.2, 6.2.1.3 | QQR16101_1 or QQR16574_1 or QQR19030_1 | -
rxn05248_c0: FACOAL150(anteiso) | ATP + CoA + fa4 → AMP + PPi + fa4coa | cytosol | 6.2.1.2, 6.2.1.3 | QQR16101_1 or QQR16574_1 or QQR19030_1 | -
rxn05249_c0: FACOAL150(ISO) | ATP + CoA + fa3 → AMP + PPi + fa3coa | cytosol | 6.2.1.2, 6.2.1.3 | QQR16101_1 or QQR16574_1 or QQR19030_1 | -
rxn05250_c0: FACOAL160(ISO) | ATP + CoA + fa6 → AMP + PPi + fa6coa | cytosol | 6.2.1.2, 6.2.1.3 | QQR16101_1 or QQR16574_1 or QQR19030_1 | -
rxn05251_c0: FACOAL170(anteiso) | ATP + CoA + fa12 → AMP + PPi + fa12coa | cytosol | 6.2.1.2, 6.2.1.3 | QQR16101_1 or QQR16574_1 or QQR19030_1 | -
rxn05252_c0: FACOAL170(ISO) | ATP + CoA + fa11 → AMP + PPi + fa11coa | cytosol | 6.2.1.2, 6.2.1.3 | QQR16101_1 or QQR16574_1 or QQR19030_1 | -
rxn05736_c0: acyl-coenzyme A ligase | ATP + CoA + Myristic acid → H+ + AMP + PPi + Myristoyl-CoA | cytosol | 6.2.1.2, 6.2.1.3 | QQR16101_1 or QQR16574_1 or QQR19030_1 | -
rxn08448_c0: fatty-acid-CoA ligase (decanoate transport via vectoral Co-A coupling) | ATP [cytosol] + CoA [cytosol] + H+ [extracellular space] + Decanoate [extracellular space] → 2 H+ [cytosol] + AMP [cytosol] + PPi [cytosol] + Decanoyl-CoA [cytosol] | several | 6.2.1.2, 6.2.1.3 | QQR16101_1 or QQR16574_1 or QQR19030_1 | -
rxn08449_c0: fatty-acid-CoA ligase (dodecanoate transport via vectoral Co-A coupling) | ATP [cytosol] + CoA [cytosol] + H+ [extracellular space] + ddca [extracellular space] → 2 H+ [cytosol] + AMP [cytosol] + PPi [cytosol] + Lauroyl-CoA [cytosol] | several | 6.2.1.2, 6.2.1.3 | QQR16101_1 or QQR16574_1 or QQR19030_1 | -
rxn08450_c0: fatty-acid-CoA ligase (tetradecanoate transport via vectoral Co-A coupling) | ATP [cytosol] + CoA [cytosol] + H+ [extracellular space] + Myristic acid [extracellular space] → 2 H+ [cytosol] + AMP [cytosol] + PPi [cytosol] + Myristoyl-CoA [cytosol] | several | 6.2.1.2, 6.2.1.3 | QQR16101_1 or QQR16574_1 or QQR19030_1 | -
rxn08451_c0: fatty-acid-CoA ligase (tetradecenoate transport via vectoral Co-A coupling) | ATP [cytosol] + CoA [cytosol] + H+ [extracellular space] + tetradecenoate [extracellular space] → H+ [cytosol] + AMP [cytosol] + PPi [cytosol] + Tetradecenoyl-CoA [cytosol] | several | 6.2.1.2, 6.2.1.3 | QQR16101_1 or QQR16574_1 or QQR19030_1 | -
rxn08452_c0: fatty-acid-CoA ligase (hexadecanoate transport via vectoral Co-A coupling) | ATP [cytosol] + CoA [cytosol] + H+ [extracellular space] + Palmitate [extracellular space] → 2 H+ [cytosol] + AMP [cytosol] + PPi [cytosol] + Palmitoyl-CoA [cytosol] | several | 6.2.1.2, 6.2.1.3 | QQR16101_1 or QQR16574_1 or QQR19030_1 | -
rxn08453_c0: fatty-acid-CoA ligase (hexadecenoate transport via vectoral Co-A coupling) | ATP [cytosol] + CoA [cytosol] + H+ [extracellular space] + hexadecenoate [extracellular space] → H+ [cytosol] + AMP [cytosol] + PPi [cytosol] + Hexadecenoyl-CoA [cytosol] | several | 6.2.1.2, 6.2.1.3 | QQR16101_1 or QQR16574_1 or QQR19030_1 | -
rxn08454_c0: fatty-acid-CoA ligase (octadecanoate transport via vectoral Co-A coupling) | ATP [cytosol] + CoA [cytosol] + H+ [extracellular space] + ocdca [extracellular space] → 2 H+ [cytosol] + AMP [cytosol] + PPi [cytosol] + strcoa [cytosol] | several | 6.2.1.2, 6.2.1.3 | QQR16101_1 or QQR16574_1 or QQR19030_1 | -
rxn08455_c0: fatty-acid-CoA ligase (octadecenoate transport via vectoral Co-A coupling) | ATP [cytosol] + CoA [cytosol] + H+ [extracellular space] + octadecenoate [extracellular space] → H+ [cytosol] + AMP [cytosol] + PPi [cytosol] + Octadecenoyl-CoA [cytosol] | several | 6.2.1.2, 6.2.1.3 | QQR16101_1 or QQR16574_1 or QQR19030_1 | -
rxn08456_c0: fatty-acid-CoA ligase (hexanoate transport via vectoral Co-A coupling) | ATP [cytosol] + CoA [cytosol] + H+ [extracellular space] + Hexanoate [extracellular space] → 2 H+ [cytosol] + AMP [cytosol] + PPi [cytosol] + Hexanoyl-CoA [cytosol] | several | 6.2.1.2, 6.2.1.3 | QQR16101_1 or QQR16574_1 or QQR19030_1 | -
rxn08457_c0: fatty-acid-CoA ligase (octanoate transport via vectoral Co-A coupling) | ATP [cytosol] + CoA [cytosol] + H+ [extracellular space] + octanoate [extracellular space] → 2 H+ [cytosol] + AMP [cytosol] + PPi [cytosol] + Octanoyl-CoA [cytosol] | several | 6.2.1.2, 6.2.1.3 | QQR16101_1 or QQR16574_1 or QQR19030_1 | -
rxn09444_c0: octanoyl-CoA ligase | ATP + CoA + octanoate → H+ + AMP + PPi + Octanoyl-CoA | cytosol | 6.2.1.2, 6.2.1.3 | QQR16101_1 or QQR16574_1 or QQR19030_1 | -
rxn09447_c0: fatty-acid--CoA ligase (octadecynoate) | ATP + CoA + octadecynoate → AMP + PPi + Octadecynoyl-CoA | cytosol | 6.2.1.2, 6.2.1.3 | QQR16101_1 or QQR16574_1 or QQR19030_1 | -
rxn09449_c0: acyl-coenzyme A ligase | ATP + CoA + ocdca → H+ + AMP + PPi + strcoa | cytosol | 6.2.1.2, 6.2.1.3 | QQR16101_1 or QQR16574_1 or QQR19030_1 | -
rxn09452_c0: acyl-coenzyme A ligase | ATP + CoA + ddca → H+ + AMP + PPi + Lauroyl-CoA | cytosol | 6.2.1.2, 6.2.1.3 | QQR16101_1 or QQR16574_1 or QQR19030_1 | -
rxn09453_c0: fatty-acid--CoA ligase (decanoate), peroxisomal | ATP + CoA + Decanoate → H+ + AMP + PPi + Decanoyl-CoA | cytosol | 6.2.1.2, 6.2.1.3 | QQR16101_1 or QQR16574_1 or QQR19030_1 | -
rxn10019_c0: fatty-acid--CoA ligase (Iso-C16:1) | ATP + CoA + Fatty acid (Iso-C16:1) ⇌ H+ + AMP + PPi + Iso-C16:1 CoA | cytosol | 6.2.1.2, 6.2.1.3 | QQR16101_1 or QQR16574_1 or QQR19030_1 | -
rxn10020_c0: fatty-acid--CoA ligase (anteiso-C17:1) | ATP + CoA + Fatty acid (Anteiso-C17:1) ⇌ H+ + AMP + PPi + Anteiso-C17:1 CoA | cytosol | 6.2.1.2, 6.2.1.3 | QQR16101_1 or QQR16574_1 or QQR19030_1 | -
rxn10021_c0: fatty-acid--CoA ligase (Iso-C17:1) | ATP + CoA + Fatty acid (Iso-C17:1) ⇌ H+ + AMP + PPi + Iso-C17:1 CoA | cytosol | 6.2.1.2, 6.2.1.3 | QQR16101_1 or QQR16574_1 or QQR19030_1 | -
rxn10404_c0: fatty-acid--CoA ligase (Iso-C14:0) | ATP + CoA + fa1 → AMP + PPi + Iso-C14:0 CoA | cytosol | 6.2.1.2, 6.2.1.3 | QQR16101_1 or QQR16574_1 or QQR19030_1 | -
rxn10405_c0: fatty-acid--CoA ligase (anteiso-C15:0) | ATP + CoA + fa4 → AMP + PPi + Anteiso-C15:0 CoA | cytosol | 6.2.1.2, 6.2.1.3 | QQR16101_1 or QQR16574_1 or QQR19030_1 | -
rxn10406_c0: fatty-acid--CoA ligase (Iso-C15:0) | ATP + CoA + fa3 → AMP + PPi + Iso-C15:0 CoA | cytosol | 6.2.1.2, 6.2.1.3 | QQR16101_1 or QQR16574_1 or QQR19030_1 | -
rxn10407_c0: fatty-acid--CoA ligase (Iso-C16:0) | ATP + CoA + fa6 → AMP + PPi + Iso-C16:0 CoA | cytosol | 6.2.1.2, 6.2.1.3 | QQR16101_1 or QQR16574_1 or QQR19030_1 | -
rxn10409_c0: fatty-acid--CoA ligase (Iso-C17:0) | ATP + CoA + fa11 → AMP + PPi + Iso-C17:0 CoA | cytosol | 6.2.1.2, 6.2.1.3 | QQR16101_1 or QQR16574_1 or QQR19030_1 | -
rxn12282_c0: acyl coa transferase (c18:1(c9)) | ATP + CoA + Oleate → H+ + AMP + PPi + cis-octadec-9-enoyl-coa | cytosol | 6.2.1.2, 6.2.1.3 | QQR16101_1 or QQR16574_1 or QQR19030_1 | -

Genes: QQR16101_1, QQR16574_1, QQR19030_1